One subsystem of AGORA2 Cutibacterium acnes HL086PA1, a genome-scale metabolic model of Cutibacterium acnes HL086PA1, version 2.01: 12 reactions and 19 genes.

- D-Erythrose 4-phosphate + H2O + Phosphoenolpyruvate => 2-Dehydro-3-deoxy-D-arabino-heptonate 7-phosphate + phosphate in the cytosol. 3-deoxy-D-arabino-heptulosonate 7-phosphate synthetase (EC 4.1.2.15), encoded by unknown gene and HMPREF9591_RS04675 and unknown gene. MetaNetX MNXR1486.
- 2-Dehydro-3-deoxy-D-arabino-heptonate 7-phosphate => 3-Dehydroquinate + phosphate in the cytosol. 3-dehydroquinate synthase (EC 4.2.3.4), encoded by HMPREF9591_RS02545 or WP_002517435.1 or WP_002516868.1. MetaNetX MNXR1594.
- 3-Dehydroquinate => 3-Dehydroshikimate + H2O in the cytosol. 3-dehydroquinate dehydratase, irreversible (EC 4.2.1.10), encoded by HMPREF9591_RS00105 or WP_002516132.1. MetaNetX MNXR55233.
- 3-Dehydroshikimate + H+ + NADPH <=> NADP+ + Shikimate in the cytosol. shikimate dehydrogenase (EC 1.1.1.25), encoded by HMPREF9591_RS02560 or WP_002516773.1. MetaNetX MNXR55917.
- ATP + Shikimate => ADP + H+ + Shikimate 5-phosphate in the cytosol. shikimate kinase (EC 2.7.1.71), encoded by 765093.3.1914_1.peg. MetaNetX MNXR4842.
- Phosphoenolpyruvate + Shikimate 5-phosphate <=> 5-O-(1-Carboxyvinyl)-3-phosphoshikimate + phosphate in the cytosol. 3-phosphoshikimate 1-carboxyvinyltransferase (EC 2.5.1.19), encoded by 765093.3.2001_6.peg. MetaNetX MNXR4464.
- 5-O-(1-Carboxyvinyl)-3-phosphoshikimate => chorismate + phosphate in the cytosol. chorismate synthase (EC 4.2.3.5), encoded by 765093.3.1913.peg. MetaNetX MNXR1160.
- chorismate => Prephenate in the cytosol. chorismate mutase (EC 5.4.99.5), encoded by 765093.3.2371_10.peg. MetaNetX MNXR1159.
- L-Arogenate + Oxaloacetate <=> L-aspartate + Prephenate in the cytosol. L-arogenate:2-oxoglutarate aminotransferase (EC 2.6.1.57), encoded by 765093.3.1589_21.peg or 765093.3.1590_21.peg or 765093.3.1884_20.peg or 765093.3.751_17.peg. MetaNetX MNXR8691.
- H+ + Prephenate => CO2 + H2O + keto-phenylpyruvate in the cytosol. prephenate dehydratase (EC 4.2.1.51), encoded by 765093.3.1203_13.peg. MetaNetX MNXR4404.
- 2-Oxoglutarate + L-phenylalanine <=> L-glutamate + keto-phenylpyruvate in the cytosol. Phenylalanine Transaminase (EC 2.6.1.1, 2.6.1.42, 2.6.1.5, 2.6.1.57, 2.6.1.58, 2.6.1.9), encoded by 765093.3.1589_21.peg or 765093.3.1590_21.peg or 765093.3.1884_20.peg or 765093.3.751_17.peg. Rhea 25155; KEGG R00694; MetaNetX MNXR102631.
- L-phenylalanine <=> trans-Cinnamate + Ammonium in the cytosol. L-Phenylalanine ammonia-lyase, encoded by WP_002518175.1 or HMPREF9591_RS06095.

Subsystem: Phenylalanine metabolism